# Cyanoamino acid metabolism - Pseudomonas putida ND6
KEGG pathway ppi00460
Organism: Pseudomonas putida ND6 (Prokaryotes > Bacteria > other Gammaproteobacteria > Pseudomonas)
Genes are placed on KEGG's reference pathway by orthology. The organism may not use every step.
Class: Metabolism > Metabolism of other amino acids

Reactions:
* L-Asparagine => L-Aspartate. L-Asparagine + H2O <=> L-Aspartate + Ammonia (R00485, EC 3.5.1.1). Catalysed by L-asparaginase: YSA_06011, YSA_07400.
* 3-Cyano-L-alanine => gamma-Glutamyl-beta-cyanoalanine. 3-Cyano-L-alanine + L-Glutamate <=> gamma-Glutamyl-beta-cyanoalanine + H2O (R03970, EC 2.3.2.2). Catalysed by gamma-glutamyltranspeptidase / glutathione hydrolase: YSA_00073, YSA_03253.
* 3-Aminopropiononitrile => gamma-Glutamyl-beta-aminopropiononitrile. 3-Aminopropiononitrile + L-Glutamate <=> gamma-Glutamyl-beta-aminopropiononitrile + H2O (R03971, EC 2.3.2.2). Catalysed by gamma-glutamyltranspeptidase / glutathione hydrolase: YSA_00073, YSA_03253.
* Dhurrin => (S)-4-Hydroxymandelonitrile. Dhurrin + H2O <=> (S)-4-Hydroxymandelonitrile + beta-D-Glucose (R10035, EC 3.2.1.21). Catalysed by beta-glucosidase: YSA_02842.
* Glycine <=> L-Serine. 5,10-Methylenetetrahydrofolate + Glycine + H2O <=> Tetrahydrofolate + L-Serine (R00945, EC 2.1.2.1). Catalysed by glycine hydroxymethyltransferase: YSA_05657, YSA_06408.
* Prunasin => Mandelonitrile. Prunasin + H2O <=> Mandelonitrile + D-Glucose (R02558, EC 3.2.1.21). Catalysed by beta-glucosidase: YSA_02842.
* Amygdalin => Prunasin. Prunasin + D-Glucose <=> Amygdalin + H2O (R02985, EC 3.2.1.21). Catalysed by beta-glucosidase: YSA_02842.
* Lotaustralin => (2R)-2-Hydroxy-2-methylbutanenitrile. Lotaustralin + H2O <=> (2R)-2-Hydroxy-2-methylbutanenitrile + beta-D-Glucose (R10039, EC 3.2.1.21). Catalysed by beta-glucosidase: YSA_02842.
* Linamarin => Acetone cyanohydrin. Linamarin + H2O <=> Acetone cyanohydrin + beta-D-Glucose (R10040, EC 3.2.1.21). Catalysed by beta-glucosidase: YSA_02842.
